poly(ribitol phosphate) wall teichoic acid biosynthesis I (B. subtilis) in Phocaeicola dorei DSM 17855
Subsystem of Generated by homology with MetaCyc database (JunGeng/Microbiota-D3), a genome-scale metabolic model of Phocaeicola dorei DSM 17855. It holds 4 reactions and 6 genes.

- di-trans,octa-cis-undecaprenyl phosphate + UDP-N-acetyl-alpha-D-glucosamine -> N-acetyl-alpha-D-glucosaminyldiphospho-ditrans,octacis-undecaprenol + UMP in the system. undecaprenyl-phosphate N-acetylglucosaminyl 1-phosphate transferase;UDP-N-acetylglucosaminemdashundecaprenyl-phosphate N-acetylglucosaminephosphotransferase (EC 2.7.8.33), encoded by GKD17_RS15245. Rhea 28091; KEGG R08856.
- N-acetyl-alpha-D-glucosaminyldiphospho-ditrans,octacis-undecaprenol + UDP-N-acetyl-alpha-D-mannosamine -> ManNAc-GlcNAc-PP-undecaprenol + H+ + UDP in the system. N-acetylglucosaminyldiphosphoundecaprenol N-acetyl-beta-D-mannosaminyltransferase;UDP-N-acetylmannosamine transferase (EC 2.4.1.187), encoded by GKD17_RS04775. Rhea 16054; KEGG R05566.
- D-ribitol 5-phosphate + CTP + H+ -> CDP-ribitol + diphosphate in the system. ribitol-5-phosphate cytidylyltransferase;D-ribitol-5-phosphate cytidylyltransferase (EC 2.7.7.40), encoded by GKD17_RS18530 or GKD17_RS20740. Rhea 12456; KEGG R02921.
- ATP + H2O -> ADP + H+ + phosphate in the system. teichoic acid transporter, encoded by GKD17_RS15015 or GKD17_RS07860.